KBase model GCF_000010665.1: Lysine biosynthesis
Organism: Solidesulfovibrio magneticus RS-1
6 reactions and 4 genes.
The model file names no subsystems; reactions are grouped by the subsystem or pathway that their identifiers have in BiGG, VMH, KEGG or MetaCyc, so a group may be only a fragment of its pathway.

- LL-2,6-Diaminopimelate <-> meso-2,6-Diaminopimelate in the cytosol. LL-2,6-Diaminoheptanedioate 2-epimerase (EC 5.1.1.7), encoded by DMR_RS01720.
- ATP + meso-2,6-Diaminopimelate + UDP-N-acetylmuramoyl-L-alanyl-D-glutamate -> ADP + Phosphate + H+ + UDP-N-acetylmuramoyl-L-alanyl-D-gamma-glutamyl-meso-2-6-diaminopimelate in the cytosol. UDP-N-acetylmuramoyl-L-alanyl-D-glutamate:(L)-meso-2,6-diaminoheptanedioate gamma-ligase (ADP-forming) (EC 6.3.2.13), encoded by DMR_RS15685.
- ATP + Ala-Ala + UDP-N-acetylmuramoyl-L-alanyl-D-gamma-glutamyl-meso-2-6-diaminopimelate -> ADP + Phosphate + H+ + UDP-N-acetylmuramoyl-L-alanyl-D-glutamyl-6-carboxy-L-lysyl-D-alanyl- D-alanine in the cytosol. UDP-N-acetylmuramoyl-L-alanyl-D-glutamyl-meso-2,6-diaminoheptanedioate:D-alanyl-D-alanine ligase(ADP-forming) (EC 6.3.2.10, 6.3.2.15), no gene assigned.
- H+ + meso-2,6-Diaminopimelate -> CO2 + L-Lysine in the cytosol. meso-2,6-diaminoheptanedioate carboxy-lyase (L-lysine-forming) (EC 4.1.1.20), encoded by DMR_RS10065 and DMR_RS10100.
- L-2-Amino-6-oxopimelate -> H2O + H+ + tetrahydrodipicolinate in the cytosol. rxn03012 (EC 3.5.99.-), no gene assigned.
- NADPH + H+ + Dihydrodipicolinate -> NADP + tetrahydrodipicolinate in the cytosol. 2,3,4,5-Tetrahydrodipicolinate:NADP+ oxidoreductase (EC 1.3.1.26), no gene assigned.